L_acidophilus_NCFM (cumbof/muODE): L-lysine degradation X
Organism: an organism or community that the file does not name
6 reactions and 4 genes.

1. L-lysine carboxy-lyase (cadaverine-forming) (rxn00322_c0), EC 4.1.1.18
   H+ + L-Lysine => CO2 + Cadaverine  (cytosol)
   Genes: NC_006814_3_948
   KEGG R00462; MetaNetX MNXR101256

2. 3-aminopropanal:NAD+ oxidoreductase (rxn00653_c0), EC 1.2.1.3
   2 H+ + NADH + beta-Alanine <=> H2O + NAD + 3-Aminopropanal  (cytosol)
   Genes: NC_006814_3_1547 or NC_006814_3_443
   KEGG R00904; MetaNetX MNXR95748

3. succinyl-CoA:3-hydroxy-3-methylglutarate CoA-transferase (rxn01503_c0), EC 2.8.3.13
   Succinyl-CoA + Meglutol <=> Succinate + HMG-CoA  (cytosol)
   Genes: NC_006814_3_379
   KEGG R02084; MetaNetX MNXR107306

4. glutarate-semialdehyde:NAD+ oxidoreductase (rxn01729_c0), EC 1.2.1.20
   H2O + NAD + 5-Oxopentanoate <=> 2 H+ + NADH + Glutarate  (cytosol)
   Genes: NC_006814_3_1547
   KEGG R02401; MetaNetX MNXR102248

5. 4-aminobutanal:NAD+ 1-oxidoreductase (rxn01851_c0), EC 1.2.1.3
   H2O + NAD + 4-Aminobutanal => 2 H+ + NADH + GABA  (cytosol)
   Genes: NC_006814_3_1547 or NC_006814_3_443
   KEGG R02549; MetaNetX MNXR95191

6. 1-pyrroline dehydrogenase (rxn13788_c0), EC 1.2.1.19
   2 H2O + NAD + 1-Pyrroline => 2 H+ + NADH + GABA  (cytosol)
   Genes: NC_006814_3_1547
   MetaNetX MNXR114986